L-Ndelta-acetylornithine biosynthesis in an organism or community that the file does not name
Subsystem of filtered-Reactions.tbl (DriesClose/Validation-PaRMMoSaHN), a genome-scale metabolic model of an organism or community that the file does not name. It holds 3 reactions and 2 genes.

1. ATP:L-glutamate 5-phosphotransferase, EC 2.7.2.11
   ATP + L-Glutamate <-> ADP + L-Glutamyl 5-phosphate  (cytosol)
   Genes: NOEMGP_02290

2. L-glutamate-5-semialdehyde:NADP+ 5-oxidoreductase (phosphorylating), EC 1.2.1.41
   H+ + NADPH + L-Glutamyl 5-phosphate -> Phosphate + NADP + L-Glutamate5-semialdehyde  (cytosol)
   Genes: NOEMGP_02305

3. (S)-4-Amino-5-oxopentanoate:NADP+ 5-oxidoreductase, EC 1.2.1.41
   NADPH + L-Glutamyl 1-phosphate -> Phosphate + NADP + L-Glutamate1-semialdehyde  (cytosol)
   Genes: NOEMGP_02305

Genes: NOEMGP_02290, NOEMGP_02305